One subsystem of 1338.85 (emmamglass/PATHGENN), a genome-scale metabolic model of Streptococcus intermedius: 3 reactions and 5 genes.
The model file names no subsystems; reactions are grouped by the subsystem or pathway that their identifiers have in BiGG, VMH, KEGG or MetaCyc, so a group may be only a fragment of its pathway.
The model names genes by KEGG entries, such as bcb:BCB4264_A2070. These are probably homologs, not this organism's own genes.

1. ALAR, EC 5.1.1.1
   L-Alanine <-> D-Alanine  (cytosol)
   Genes: bcb:BCB4264_A2070 or sie:SCIM_1292

2. D-Alanine:poly(ribitol phosphate) ligase (AMP-forming), EC 6.1.1.13
   (Ribitol phosphate)n + ATP + D-Alanine <-> O-D-Alanyl-poly(ribitol phosphate) + PPi + AMP + H+  (cytosol)
   Genes: scg:SCI_1892 or sib:SIR_1853

3. ALAALAr, EC 6.3.2.4
   ATP + 2 D-Alanine -> ADP + Phosphate + H+ + Ala-Ala  (cytosol)
   Genes: sib:SIR_0429

Subsystem: D-Alanine metabolism